MEint14260Balanced (celawson87/reverseEcology): Isoleucine degradation|Acetyl-CoA fermentation to Butyrate|Valine degradation|n-Phenylalkanoic acid degradation|Polyhydroxybutyrate metabolism
Organism: an organism or community that the file does not name
10 reactions and 1 gene.

1. (2S,3S)-3-hydroxy-2-methylbutanoyl-CoA:NAD+ oxidoreductase, EC 1.1.1.35, 1.1.1.178
   NAD + 2-methyl-3-hydroxy-butyryl-CoA ⇌ H+ + NADH + 2-Methylacetoacetyl-CoA  (cytoplasm)
   Genes: unknown gene and kb|g.236131.CDS.394

2. (S)-3-hydroxyacyl-CoA:NAD+ oxidoreductase, EC 1.1.1.35
   NAD + (3S)-3-Hydroxyadipyl-CoA ⇌ H+ + NADH + 3-Oxoadipyl-CoA  (cytoplasm)
   Genes: unknown gene and kb|g.236131.CDS.394

3. (S)-Hydroxydecanoyl-CoA:NAD+ oxidoreductase, EC 1.1.1.35, 1.1.1.211
   NAD + (S)-Hydroxydecanoyl-CoA ⇌ H+ + NADH + 3-Oxodecanoyl-CoA  (cytoplasm)
   Genes: unknown gene and kb|g.236131.CDS.394

4. (S)-3-Hydroxybutanoyl-CoA:NAD+ oxidoreductase, EC 1.1.1.35, 1.1.1.211
   NAD + (S)-3-Hydroxybutyryl-CoA ⇌ H+ + NADH + Acetoacetyl-CoA  (cytoplasm)
   Genes: unknown gene and kb|g.236131.CDS.394

5. (S)-3-Hydroxyhexadecanoyl-CoA:NAD+ oxidoreductase, EC 1.1.1.35, 1.1.1.211
   NAD + (S)-3-Hydroxyhexadecanoyl-CoA ⇌ H+ + NADH + 3-Oxopalmitoyl-CoA  (cytoplasm)
   Genes: unknown gene and kb|g.236131.CDS.394

6. (S)-Hydroxyoctanoyl-CoA:NAD+ oxidoreductase, EC 1.1.1.35, 1.1.1.211
   NAD + (S)-Hydroxyoctanoyl-CoA ⇌ H+ + NADH + 3-Oxooctanoyl-CoA  (cytoplasm)
   Genes: unknown gene and kb|g.236131.CDS.394

7. (S)-3-Hydroxydodecanoyl-CoA:NAD+ oxidoreductase, EC 1.1.1.35, 1.1.1.211
   NAD + (S)-3-Hydroxydodecanoyl-CoA ⇌ H+ + NADH + 3-Oxododecanoyl-CoA  (cytoplasm)
   Genes: unknown gene and kb|g.236131.CDS.394

8. 3-Hydroxy-2-methylpropanoate:NAD+ oxidoreductase, EC 1.1.1.31, 1.1.1.35
   NAD + 3-Hydroxyisobutyrate ⇌ H+ + NADH + 3-Oxo-2-methylpropanoate  (cytoplasm)
   Genes: kb|g.236131.CDS.394

9. (S)-Hydroxyhexanoyl-CoA:NAD+ oxidoreductase, EC 1.1.1.35, 1.1.1.211
   NAD + (S)-Hydroxyhexanoyl-CoA ⇌ H+ + NADH + 3-Oxohexanoyl-CoA  (cytoplasm)
   Genes: unknown gene and kb|g.236131.CDS.394

10. (S)-3-Hydroxytetradecanoyl-CoA:NAD+ oxidoreductase, EC 1.1.1.35, 1.1.1.211
   NAD + (S)-3-Hydroxytetradecanoyl-CoA ⇌ H+ + NADH + 3-Oxotetradecanoyl-CoA  (cytoplasm)
   Genes: unknown gene and kb|g.236131.CDS.394